Staurosporine biosynthesis in an organism or community that the file does not name
Subsystem of cmtKEGGModel (sysbiomics/Cordyceps_militaris-GEM), a genome-scale metabolic model of an organism or community that the file does not name. It holds 3 reactions and 15 genes.

- NADPH + Oxygen + H+ + Tryprostatin B ⇌ H2O + NADP+ + 6-Hydroxytryprostatin B in the system. tryprostatin B,NADPH:oxygen oxidoreductase (6-hydroxytryprostatin B-forming) (EC 1.14.13.176), encoded by (CCM_01026) or (CCM_02008) or (CCM_03048) or (CCM_03052) or (CCM_03109) or (CCM_05449) or (CCM_05985) or (CCM_07341) or (CCM_08012).
- S-Adenosyl-L-methionine + 6-Hydroxytryprostatin B ⇌ S-Adenosyl-L-homocysteine + Tryprostatin A in the system. S-adenosyl-L-methionine:6-hydroxytryprostatin B O-methyltransferase (EC 2.1.1.293), encoded by (CCM_01923) or (CCM_01945) or (CCM_03340) or (CCM_05265) or (CCM_07823).
- 2 NADPH + 2 Oxygen + 2 H+ + Fumitremorgin C ⇌ 2 H2O + 2 NADP+ + 12alpha,13alpha-Dihydroxyfumitremorgin C in the system. fumitremorgin C,NADPH:oxygen oxidoreductase (12alpha,13alpha-dihydroxyfumitremorgin C-forming) (EC 1.14.13.177), encoded by CCM_03518.

Genes: CCM_01026, CCM_02008, CCM_03048, CCM_03052, CCM_03109, CCM_05449, CCM_05985, CCM_07341, CCM_08012, CCM_03518, CCM_01923, CCM_01945, CCM_03340, CCM_05265, CCM_07823